One subsystem of AGORA 1.03 Bacteroides sp. 1_1_6, a genome-scale metabolic model of Bacteroides sp. 1_1_6: 5 reactions and 7 genes.

reaction | equation | compartment | EC | gene rule | PMID
Methylmalonyl-CoA mutase | Succinyl-CoA <-> (R)-methylmalonyl-CoA(5-) | cytosol | - | 469586.3.peg.2852 and 469586.3.peg.2853 | -
methylmalonyl-CoA epimerase | (R)-methylmalonyl-CoA(5-) <-> (S)-methylmalonyl-CoA(5-) | cytosol | 5.1.99.1 | 469586.3.peg.4142 | -
2-Oxobutanoate formate lyase | 2-Oxobutanoate + CoA -> Formate + Propanoyl-CoA | cytosol | 2.3.1, 2.3.1.54 | 469586.3.peg.1338 or 469586.3.peg.3907 | -
Phosphate acetyltransferase | phosphate + Propanoyl-CoA -> CoA + Propanoyl phosphate | cytosol | 2.3.1.222, 2.3.1.8 | 469586.3.peg.3492 | -
Propionate kinase | ADP + Propanoyl phosphate <-> ATP + propionate | cytosol | 2.7.2.15 | 469586.3.peg.3493 | -

Genes: 469586.3.peg.4142, 469586.3.peg.2852, 469586.3.peg.2853, 469586.3.peg.1338, 469586.3.peg.3907, 469586.3.peg.3493, 469586.3.peg.3492

Subsystem: Propanoate metabolism